One subsystem of KBase model GCF_001682385.1, a genome-scale metabolic model of Azoarcus olearius: 11 reactions and 10 genes.
The model file names no subsystems; reactions are grouped by the subsystem or pathway that their identifiers have in BiGG, VMH, KEGG or MetaCyc, so a group may be only a fragment of its pathway.

1. Nicotinamide ribonucleotide phosphohydrolase, EC 3.1.3.5
   H2O + Nicotinamide ribonucleotide -> Phosphate + N-Ribosylnicotinamide  (cytosol)
   Genes: dqs_RS07890

2. NADPH:NAD+ oxidoreductase (B-specific), EC 1.6.1.1, 1.6.1.2, 1.6.1.3
   NAD + NADPH <-> NADH + NADP  (cytosol)
   Genes: (dqs_RS05435 and dqs_RS05430) or dqs_RS05440

3. ATP:NAD+ 2'-phosphotransferase, EC 2.7.1.23
   ATP + NAD <-> NADP + ADP + H+  (cytosol)
   Genes: dqs_RS13505

4. L-aspartate:oxygen oxidoreductase, EC 1.4.3.16
   O2 + L-Aspartate -> H2O2 + H+ + Iminoaspartate  (cytosol)
   Genes: dqs_RS08630

5. glycerone phosphate:iminosuccinate alkyltransferase (cyclizing), EC 2.5.1.72
   Glycerone-phosphate + Iminoaspartate -> 2 H2O + Phosphate + Quinolinate  (cytosol)
   Genes: dqs_RS04005

6. Nicotinate-nucleotide:pyrophosphate phosphoribosyltransferase (carboxylating), EC 2.4.2.19
   H+ + PRPP + Quinolinate -> CO2 + PPi + Nicotinate ribonucleotide  (cytosol)
   Genes: dqs_RS10850

7. Nicotinate D-ribonucleotide phosphohydrolase, EC 3.1.3.5
   H2O + Nicotinate ribonucleotide -> Phosphate + Nicotinate D-ribonucleoside  (cytosol)
   Genes: dqs_RS07890

8. ATP:nicotinamide-nucleotide adenylyltransferase, EC 2.7.7.1, 2.7.7.18
   ATP + Nicotinate ribonucleotide <-> PPi + Deamido-NAD  (cytosol)
   Genes: dqs_RS18500

9. Deamido-NAD+:L-glutamine amido-ligase (AMP-forming), EC 6.3.5.1
   H2O + ATP + L-Glutamine + Deamido-NAD -> NAD + PPi + AMP + L-Glutamate + 2 H+  (cytosol)
   Genes: dqs_RS07270

10. deamido-NAD+:ammonia ligase (AMP-forming), EC 6.3.1.5, 6.3.5.1
   ATP + NH3 + Deamido-NAD -> NAD + PPi + AMP + 2 H+  (cytosol)
   Genes: dqs_RS07270

11. Nicotinate D-ribonucleotide:diphosphate phosphoribosyltransferase, EC 2.4.2.11
   PRPP + Niacin -> PPi + Nicotinate ribonucleotide  (cytosol)

Genes: dqs_RS04005, dqs_RS07890, dqs_RS07270, dqs_RS10850, dqs_RS18500, dqs_RS05435, dqs_RS05430, dqs_RS05440, dqs_RS13505, dqs_RS08630

Subsystem: Nicotinate and nicotinamide metabolism